glycolysis I (from glucose 6-phosphate) in an organism or community that the file does not name
Subsystem of GCA_002959915.1 (dienerlab/2026_strain_course), a genome-scale metabolic model of an organism or community that the file does not name. It holds 44 reactions and 10 genes.

1. 2-phospho-D-glycerate hydro-lyase (phosphoenolpyruvate-forming) (rxn00459_c0), EC 4.2.1.11
   2-Phospho-D-glycerate <-> H2O + Phosphoenolpyruvate  (cytosol)
   Genes: PPDE01000008_1_484

2. ATP:pyruvate 2-O-phosphotransferase (rxn00148_c0), EC 2.7.1.40
   H+ + ADP + Phosphoenolpyruvate -> Pyruvate + ATP  (cytosol)
   Genes: PPDE01000006_1_86

3. ATP:pyruvate,water phosphotransferase (rxn00147_c0), EC 2.7.9.2
   H2O + Pyruvate + ATP -> Phosphate + 3 H+ + AMP + Phosphoenolpyruvate  (cytosol)
   Genes: PPDE01000008_1_457

4. GTP:pyruvate 2-O-phosphotransferase (rxn00304_c0), EC 2.7.1.40
   H+ + Phosphoenolpyruvate + GDP -> Pyruvate + GTP  (cytosol)
   Genes: PPDE01000006_1_86

5. CTP:pyruvate 2-O-phosphotransferase (rxn00411_c0), EC 2.7.1.40
   H+ + Phosphoenolpyruvate + CDP -> Pyruvate + CTP  (cytosol)
   Genes: PPDE01000006_1_86

6. CTP:D-fructose-6-phosphate 1-phosphotransferase (rxn00554_c0), EC 2.7.1.11
   CTP + D-fructose-6-phosphate -> H+ + CDP + D-fructose-1,6-bisphosphate  (cytosol)
   Genes: PPDE01000008_1_471

7. D-Fructose-1,6-bisphosphate 1-phosphohydrolase (rxn00549_c0), EC 3.1.3.11
   H2O + D-fructose-1,6-bisphosphate -> Phosphate + D-fructose-6-phosphate  (cytosol)
   Genes: PPDE01000011_1_84

8. ATP:D-fructose-6-phosphate 1-phosphotransferase (rxn00545_c0), EC 2.7.1.11
   ATP + D-fructose-6-phosphate -> H+ + ADP + D-fructose-1,6-bisphosphate  (cytosol)
   Genes: PPDE01000008_1_471

9. D-fructose-1,6-bisphosphate D-glyceraldehyde-3-phosphate-lyase (glycerone-phosphate-forming) (rxn00786_c0), EC 4.1.2.13
   D-fructose-1,6-bisphosphate <-> Glycerone-phosphate + Glyceraldehyde3-phosphate  (cytosol)
   Genes: PPDE01000008_1_552

10. D-glyceraldehyde-3-phosphate aldose-ketose-isomerase (rxn00747_c0), EC 5.3.1.1
   Glyceraldehyde3-phosphate <-> Glycerone-phosphate  (cytosol)
   Genes: PPDE01000008_1_486

11. Sedoheptulose 1,7-bisphosphate D-glyceraldehyde-3-phosphate-lyase (rxn01334_c0), EC 4.1.2.13
   Sedoheptulose 1,7-bisphosphate <-> Glycerone-phosphate + D-Erythrose4-phosphate  (cytosol)
   Genes: PPDE01000008_1_552

12. D-Fructose 1-phosphate D-glyceraldehyde-3-phosphate-lyase (rxn01870_c0), EC 4.1.2.13
   D-fructose-1-phosphate <-> Glycerone-phosphate + D-Glyceraldehyde  (cytosol)
   Genes: PPDE01000008_1_552

13. beta-D-fructose-1,6-bisphosphate D-glyceraldehyde-3-phosphate-lyase (glycerone-phosphate-forming) (rxn15116_c0), EC 4.1.2.13
   1,6-di-O-phosphonato-beta-D-fructofuranose <-> Glycerone-phosphate + Glyceraldehyde3-phosphate  (cytosol)
   Genes: PPDE01000008_1_552

14. D-Glyceraldehyde-3-phosphate:NAD+ oxidoreductase(phosphorylating) (rxn00781_c0), EC 1.2.1.12
   Phosphate + NAD + Glyceraldehyde3-phosphate <-> H+ + NADH + 1,3-Bisphospho-D-glycerate  (cytosol)
   Genes: PPDE01000008_1_488

15. ATP:3-phospho-D-glycerate 1-phosphotransferase (rxn01100_c0), EC 2.7.2.3
   ATP + 3-Phosphoglycerate <-> ADP + 1,3-Bisphospho-D-glycerate  (cytosol)
   Genes: PPDE01000008_1_487

16. 3-phospho-D-glycerate 1,2-phosphomutase (rxn01216_c0), EC 5.4.2.11
   H+ + 1,3-Bisphospho-D-glycerate -> DPG  (cytosol)

17. 2,3-bisphospho-D-glycerate 2-phosphohydrolase (rxn01104_c0), EC 5.4.2.11
   H2O + DPG -> Phosphate + 2 H+ + 3-Phosphoglycerate  (cytosol)

18. 2-Phospho-D-glycerate 2,3-phosphomutase (rxn01106_c0), EC 5.4.2.12
   2-Phospho-D-glycerate <-> 3-Phosphoglycerate  (cytosol)
   Genes: PPDE01000008_1_485

19. UTP:D-fructose-6-phosphate 1-phosphotransferase (rxn00556_c0), EC 2.7.1.11
   UTP + D-fructose-6-phosphate -> H+ + UDP + D-fructose-1,6-bisphosphate  (cytosol)
   Genes: PPDE01000008_1_471

20. ITP:D-fructose-6-phosphate 1-phosphotransferase (rxn00557_c0), EC 2.7.1.11
   ITP + D-fructose-6-phosphate -> H+ + IDP + D-fructose-1,6-bisphosphate  (cytosol)
   Genes: PPDE01000008_1_471

21. ITP:pyruvate 2-O-phosphotransferase (rxn00517_c0), EC 2.7.1.40
   H+ + Phosphoenolpyruvate + IDP -> Pyruvate + ITP  (cytosol)
   Genes: PPDE01000006_1_86

22. ITP:Sedoheptulose 7-phosphate 1-phosphotransferase (rxn01348_c0), EC 2.7.1.11
   ITP + Sedoheptulose7-phosphate -> H+ + IDP + Sedoheptulose 1,7-bisphosphate  (cytosol)
   Genes: PPDE01000008_1_471

23. ITP:D-Tagatose 6-phosphate 1-phosphotransferase (rxn02317_c0), EC 2.7.1.11
   ITP + D-Tagatose 6-phosphate -> H+ + IDP + D-Tagatose 1,6-biphosphate  (cytosol)
   Genes: PPDE01000008_1_471

24. ITP:D-fructose-6-phosphate 1-phosphotransferase (rxn15066_c0), EC 2.7.1.11
   ITP + 6-O-phosphonato-beta-D-fructofuranose -> H+ + IDP + 1,6-di-O-phosphonato-beta-D-fructofuranose  (cytosol)
   Genes: PPDE01000008_1_471

25. beta-D-Fructose 1,6-bisphosphate 1-phosphohydrolase (rxn15494_c0), EC 3.1.3.11
   H2O + 1,6-di-O-phosphonato-beta-D-fructofuranose -> Phosphate + 6-O-phosphonato-beta-D-fructofuranose  (cytosol)
   Genes: PPDE01000011_1_84

26. CTP:D-fructose-6-phosphate 1-phosphotransferase (rxn15063_c0), EC 2.7.1.11
   CTP + 6-O-phosphonato-beta-D-fructofuranose -> H+ + CDP + 1,6-di-O-phosphonato-beta-D-fructofuranose  (cytosol)
   Genes: PPDE01000008_1_471

27. Fructose-bisphosphatase (rxn33589_c0), EC 3.1.3.11
   H2O + 1,6-di-O-phosphonato-beta-D-fructofuranose -> Phosphate + D-fructose-6-phosphate  (cytosol)
   Genes: PPDE01000011_1_84

28. D-glucose-6-phosphate aldose-ketose-isomerase (rxn00558_c0), EC 5.3.1.9
   D-glucose-6-phosphate <-> D-fructose-6-phosphate  (cytosol)

29. beta-D-Glucose 6-phosphate ketol-isomerase (rxn02380_c0), EC 5.3.1.9
   beta-D-Glucose 6-phosphate <-> D-fructose-6-phosphate  (cytosol)

30. UTP:D-fructose-6-phosphate 1-phosphotransferase (rxn15065_c0), EC 2.7.1.11
   UTP + 6-O-phosphonato-beta-D-fructofuranose -> H+ + UDP + 1,6-di-O-phosphonato-beta-D-fructofuranose  (cytosol)
   Genes: PPDE01000008_1_471

31. alpha-D-Glucose 6-phosphate ketol-isomerase (rxn15364_c0), EC 5.3.1.9
   6-O-phosphonato-alpha-D-glucopyranose <-> 6-O-phosphonato-beta-D-fructofuranose  (cytosol)

32. ATP:D-fructose-6-phosphate 1-phosphotransferase (rxn15493_c0), EC 2.7.1.11
   ATP + 6-O-phosphonato-beta-D-fructofuranose -> H+ + ADP + 1,6-di-O-phosphonato-beta-D-fructofuranose  (cytosol)
   Genes: PPDE01000008_1_471

33. CTP:Sedoheptulose 7-phosphate 1-phosphotransferase (rxn01346_c0), EC 2.7.1.11
   CTP + Sedoheptulose7-phosphate -> H+ + CDP + Sedoheptulose 1,7-bisphosphate  (cytosol)
   Genes: PPDE01000008_1_471

34. CTP:D-Tagatose 6-phosphate 1-phosphotransferase (rxn02315_c0), EC 2.7.1.11
   CTP + D-Tagatose 6-phosphate -> H+ + CDP + D-Tagatose 1,6-biphosphate  (cytosol)
   Genes: PPDE01000008_1_471

35. UTP:pyruvate 2-O-phosphotransferase (rxn00460_c0), EC 2.7.1.40
   H+ + UDP + Phosphoenolpyruvate -> Pyruvate + UTP  (cytosol)
   Genes: PPDE01000006_1_86

36. UTP:Sedoheptulose 7-phosphate 1-phosphotransferase (rxn01347_c0), EC 2.7.1.11
   UTP + Sedoheptulose7-phosphate -> H+ + UDP + Sedoheptulose 1,7-bisphosphate  (cytosol)
   Genes: PPDE01000008_1_471

37. UTP:D-Tagatose 6-phosphate 1-phosphotransferase (rxn02316_c0), EC 2.7.1.11
   UTP + D-Tagatose 6-phosphate -> H+ + UDP + D-Tagatose 1,6-biphosphate  (cytosol)
   Genes: PPDE01000008_1_471

38. dATP:pyruvate 2-O-phosphotransferase (rxn00840_c0), EC 2.7.1.40
   H+ + Phosphoenolpyruvate + dADP -> Pyruvate + dATP  (cytosol)
   Genes: PPDE01000006_1_86

39. dGTP:pyruvate 2-O-phosphotransferase (rxn01354_c0), EC 2.7.1.40
   H+ + Phosphoenolpyruvate + dGDP -> Pyruvate + dGTP  (cytosol)
   Genes: PPDE01000006_1_86

40. NTP:pyruvate O2-phosphotransferase (rxn01667_c0), EC 2.7.1.40
   H+ + Phosphoenolpyruvate + NDP -> Pyruvate + NTP  (cytosol)
   Genes: PPDE01000006_1_86

41. ATP:Sedoheptulose 7-phosphate 1-phosphotransferase (rxn01343_c0), EC 2.7.1.11
   ATP + Sedoheptulose7-phosphate -> H+ + ADP + Sedoheptulose 1,7-bisphosphate  (cytosol)
   Genes: PPDE01000008_1_471

42. alpha-D-Glucose 6-phosphate ketol-isomerase (rxn01977_c0), EC 5.3.1.9
   D-glucose-6-phosphate <-> beta-D-Glucose 6-phosphate  (cytosol)

43. ATP:D-tagatose-6-phosphate 1-phosphotransferase (rxn02314_c0), EC 2.7.1.11
   ATP + D-Tagatose 6-phosphate -> H+ + ADP + D-Tagatose 1,6-biphosphate  (cytosol)
   Genes: PPDE01000008_1_471

44. 3-Phospho-D-erythronate hydro-lyase (rxn02936_c0), EC 4.2.1.11
   3-Phospho-D-erythronate <-> H2O + Phosphoenol-4-deoxy-3-tetrulosonate  (cytosol)
   Genes: PPDE01000008_1_484